Cardiolipin Biosynthesis CL(i-12:0/18:2(9Z,11Z)/a-21:0/i-24:0)[rac] (SMP0353591, PW359385)

Organism: Homo sapiens
Category: Metabolite Pathway / Metabolic

Description
Cardiolipin (CL) is an important component of the inner mitochondrial membrane where it constitutes about 20% of the total lipid composition. It is essential for the optimal function of numerous enzymes that are involved in mitochondrial energy metabolism (Wikipedia). Cardiolipin biosynthesis occurs mainly in the mitochondria, but there also exists an alternative synthesis route for CDP-diacylglycerol that takes place in the endoplasmic reticulum. This second route may supplement this pathway. All membrane-localized enzymes are coloured dark green in the image. First, dihydroxyacetone phosphate (or glycerone phosphate) from glycolysis is used by the cytosolic enzyme glycerol-3-phosphate dehydrogenase [NAD(+)] to synthesize sn-glycerol 3-phosphate. Second, the mitochondrial outer membrane enzyme glycerol-3-phosphate acyltransferase esterifies an acyl-group to the sn-1 position of sn-glycerol 3-phosphate to form 1-acyl-sn-glycerol 3-phosphate (lysophosphatidic acid or LPA). Third, the enzyme 1-acyl-sn-glycerol-3-phosphate acyltransferase converts LPA into phosphatidic acid (PA or 1,2-diacyl-sn-glycerol 3-phosphate) by esterifying an acyl-group to the sn-2 position of the glycerol backbone. PA is then transferred to the inner mitochondrial membrane to continue cardiolipin synthesis. Fourth, magnesium-dependent phosphatidate cytidylyltransferase catalyzes the conversion of PA into CDP-diacylglycerol. Fifth, CDP-diacylglycerol--glycerol-3-phosphate 3-phosphatidyltransferase synthesizes phosphatidylglycerophosphate (PGP). Sixth, phosphatidylglycerophosphatase and protein-tyrosine phosphatase dephosphorylates PGP to form phosphatidylglycerol (PG). Last, cardiolipin synthase catalyzes the synthesis of cardiolipin by transferring a phosphatidyl group from a second CDP-diacylglycerol to PG. It requires a divalent metal cation cofactor.

Proteins
Glycerol-3-phosphate dehydrogenase [NAD(+)], cytoplasmic (GPD1, P21695); 1-Acyl-sn-glycerol-3-phosphate acyltransferase epsilon (AGPAT5, Q9NUQ2); Phosphatidate cytidylyltransferase 2 (CDS2, O95674); CDP-diacylglycerol--glycerol-3-phosphate 3-phosphatidyltransferase, mitochondrial (PGS1, Q32NB8); Phosphatidylglycerophosphatase and protein-tyrosine phosphatase 1 (PTPMT1, Q8WUK0); Cardiolipin synthase (CRLS1, Q9UJA2); Glycerol-3-phosphate acyltransferase

Genes in the diagram
GPAM

Metabolites
(9Z,11Z)-Octadecadienoyl-CoA; CDP-DG(a-21:0/i-24:0); CDP-DG(i-12:0/18:2(9Z,11Z)); Coenzyme A; Cytidine monophosphate; Cytidine triphosphate; Dihydroxyacetone phosphate; Glycerol 3-phosphate; Hydrogen Ion; Isododecanoyl-CoA; LysoPA(i-12:0/0:0); NAD; NADH; PA(i-12:0/18:2(9Z,11Z)); PG(16:0/16:0); PGP(i-12:0/18:2(9Z,11Z)); Phosphate; Pyrophosphate; Water

Reactions among these elements
1. Dihydroxyacetone phosphate + NADH => Glycerol 3-phosphate + NAD; enzyme: Glycerol-3-phosphate dehydrogenase [NAD(+)], cytoplasmic (GPD1)
2. Isododecanoyl-CoA + Glycerol 3-phosphate => Coenzyme A + LysoPA(i-12:0/0:0); enzyme: Glycerol-3-phosphate acyltransferase (GPAM)
3. LysoPA(i-12:0/0:0) + (9Z,11Z)-Octadecadienoyl-CoA => PA(i-12:0/18:2(9Z,11Z)) + Coenzyme A; enzyme: 1-Acyl-sn-glycerol-3-phosphate acyltransferase epsilon (AGPAT5)
4. Cytidine triphosphate + PA(i-12:0/18:2(9Z,11Z)) => Pyrophosphate + CDP-DG(i-12:0/18:2(9Z,11Z)); enzyme: Phosphatidate cytidylyltransferase 2 (CDS2)
5. CDP-DG(i-12:0/18:2(9Z,11Z)) + Glycerol 3-phosphate => PGP(i-12:0/18:2(9Z,11Z)) + Cytidine monophosphate; enzyme: CDP-diacylglycerol--glycerol-3-phosphate 3-phosphatidyltransferase, mitochondrial (PGS1)

References
PMID 16678169, PMID 21173190, PMID 22409430, PMID 18238778, PMID 24549054, PMID 7772607, PMID 14702039, PMID 17974005